Organism: Mus musculus
Category: Metabolite Pathway / Metabolic

## Description
A triglyceride (TG, triacylglycerol, TAG, or triacylglyceride) is an ester derived from glycerol and three fatty acids. Triglycerides are the main constituents of body fat in humans and other animals, as well as vegetable fat. They are also present in the blood to enable the bidirectional transference of adipose fat and blood glucose from the liver, and are a major component of human skin oils. (Wikipedia) De novo biosynthesis of triglycerides is also known as the phosphatidic acid pathway, and it is mainly associated with the liver and adipose tissue. All membrane-localized enzymes are coloured dark green in the image. First, dihydroxyacetone phosphate (or glycerone phosphate) from glycolysis is used by the cytosolic enzyme glycerol-3-phosphate dehydrogenase [NAD(+)] to synthesize sn-glycerol 3-phosphate. Second, the mitochondrial outer membrane enzyme glycerol-3-phosphate acyltransferase esterifies an acyl-group to the sn-1 position of sn-glycerol 3-phosphate to form 1-acyl-sn-glycerol 3-phosphate (lysophosphatidic acid or LPA). The next three steps are localized to the endoplasmic reticulum membrane. The enzyme 1-acyl-sn-glycerol-3-phosphate acyltransferase converts LPA into phosphatidic acid (1,2-diacyl-sn-glycerol 3-phosphate) by esterifying an acyl-group to the sn-2 position of the glycerol backbone. Next, magnesium-dependent phosphatidate phosphatase catalyzes the conversion of phosphatidic acid into diacylglycerol. Last, the enzyme diacylglycerol O-acyltransferase synthesizes triacylglycerol from diacylglycerol and a fatty acyl-CoA.

## Reactions among these elements
1. Dihydroxyacetone phosphate + NADH => Glycerol 3-phosphate + NAD; enzyme: Glycerol-3-phosphate dehydrogenase [NAD(+)], cytoplasmic (Gpd1)
2. Isoeicosanoyl-CoA + Glycerol 3-phosphate => Coenzyme A + LysoPA(i-20:0/0:0); enzyme: Glycerol-3-phosphate acyltransferase (Gpam)
3. LysoPA(i-20:0/0:0) + Pentadecanoyl-CoA => Coenzyme A + PA(i-20:0/15:0); enzyme: 1-Acyl-sn-glycerol-3-phosphate acyltransferase (Agpat2)
4. PA(i-20:0/15:0) + Water => DG(i-20:0/15:0/0:0) + Phosphate; enzyme: Phosphatidate phosphatase (Lpin1)
5. DG(i-20:0/15:0/0:0) + Lauroyl-CoA => TG(i-20:0/15:0/12:0) + Coenzyme A; enzyme: Diacylglycerol O-acyltransferase

## Proteins
Glycerol-3-phosphate dehydrogenase [NAD(+)], cytoplasmic (Gpd1, P13707)

## Metabolites
Coenzyme A; DG(i-20:0/15:0/0:0); Dihydroxyacetone phosphate; Glycerol 3-phosphate; Hydrogen Ion; Isoeicosanoyl-CoA; Lauroyl-CoA; LysoPA(i-20:0/0:0); NAD; NADH; PA(i-20:0/15:0); Pentadecanoyl-CoA; Phosphate; TG(i-20:0/15:0/12:0); Water

## References
PMID 3027100, PMID 3755721, PMID 3015943, PMID 1721057, PMID 16682971, PMID 16141072, PMID 9299423, PMID 14656967, PMID 15367102, PMID 11792863, PMID 11138012, PMID 9789033

Pathway: De Novo Triacylglycerol Biosynthesis TG(i-20:0/15:0/12:0) (SMP0147536)